Pathway: Metabolic pathways - Microbacterium sp. PAMC22086
KEGG pathway mipp01100
Organism: Microbacterium sp. PAMC22086 (Prokaryotes > Bacteria > Actinomycetota > Microbacterium)
Genes are placed on KEGG's reference pathway by orthology. The organism may not use every step.
Only part of this genome's gene assignments is listed here.
Class: Pathway map

UDP-GlcNAc biosynthesis, prokaryotes, Fru-6P => UDP-GlcNAc (module M00909, complete in this genome):
(1) D-Fructose 6-phosphate <=> D-Glucosamine 6-phosphate. Reaction R00768.
(2) D-Glucosamine 6-phosphate <=> alpha-D-Glucosamine 1-phosphate. Reaction R02060.
(3) alpha-D-Glucosamine 1-phosphate <=> N-Acetyl-alpha-D-glucosamine 1-phosphate. Acetyl-CoA + alpha-D-Glucosamine 1-phosphate <=> CoA + N-Acetyl-alpha-D-glucosamine 1-phosphate (R05332, EC 2.3.1.157). Catalysed by bifunctional UDP-N-acetylglucosamine pyrophosphorylase / glucosamine-1-phosphate N-acetyltransferase: glmU (KY497_15360).
(4) N-Acetyl-alpha-D-glucosamine 1-phosphate <=> UDP-N-acetyl-alpha-D-glucosamine. UTP + N-Acetyl-alpha-D-glucosamine 1-phosphate <=> Diphosphate + UDP-N-acetyl-alpha-D-glucosamine (R00416, EC 2.7.7.23). Catalysed by bifunctional UDP-N-acetylglucosamine pyrophosphorylase / glucosamine-1-phosphate N-acetyltransferase: glmU.

Pentose phosphate pathway, oxidative phase, glucose-6P => ribulose-5P (module M00006, partly present):
(1) beta-D-Glucose 6-phosphate <=> D-Glucono-1,5-lactone 6-phosphate. Reaction R02736 or R10907.
(2) D-Glucono-1,5-lactone 6-phosphate <=> 6-Phospho-D-gluconate. Reaction R02035.
(3) 6-Phospho-D-gluconate <=> D-Ribulose 5-phosphate. 6-Phospho-D-gluconate + NADP+ <=> D-Ribulose 5-phosphate + CO2 + NADPH + H+ (R01528, EC 1.1.1.44). Catalysed by 6-phosphogluconate dehydrogenase: gndA (KY497_15310). Alternatively: 6-Phospho-D-gluconate + NAD+ <=> D-Ribulose 5-phosphate + CO2 + NADH + H+ (R10221, EC 1.1.1.343). Catalysed by 6-phosphogluconate dehydrogenase: gndA.

Further reactions:
Succinate <=> Succinyl-CoA. ATP + Succinate + CoA <=> ADP + Orthophosphate + Succinyl-CoA (R00405, EC 6.2.1.5). Catalysed by succinyl-CoA synthetase alpha subunit: sucD (KY497_15795); succinyl-CoA synthetase beta subunit: sucC (KY497_15800).
6-(Hydroxymethyl)-7,8-dihydropterin <=> 6-Hydroxymethyl-7,8-dihydropterin diphosphate. ATP + 6-(Hydroxymethyl)-7,8-dihydropterin <=> AMP + 6-Hydroxymethyl-7,8-dihydropterin diphosphate (R03503, EC 2.7.6.3). Catalysed by 2-amino-4-hydroxy-6-hydroxymethyldihydropteridine diphosphokinase: folK (KY497_01100).
6-(Hydroxymethyl)-7,8-dihydropterin <=> Dihydropteroate. 6-(Hydroxymethyl)-7,8-dihydropterin + 4-Aminobenzoate <=> Dihydropteroate + H2O (R03066, EC 2.5.1.15). Catalysed by dihydropteroate synthase: folP (KY497_01110).
6-Hydroxymethyl-7,8-dihydropterin diphosphate <=> Dihydropteroate. 6-Hydroxymethyl-7,8-dihydropterin diphosphate + 4-Aminobenzoate <=> Diphosphate + Dihydropteroate (R03067, EC 2.5.1.15). Catalysed by dihydropteroate synthase: folP.
L-Methionine <=> S-Adenosyl-L-methionine. Orthophosphate + Diphosphate + S-Adenosyl-L-methionine <=> ATP + L-Methionine + H2O (R00177, EC 2.5.1.6). Catalysed by S-adenosylmethionine synthetase: metK (KY497_12150).
5'-Phosphoribosyl-N-formylglycinamide <=> 2-(Formamido)-N1-(5'-phosphoribosyl)acetamidine. ATP + 5'-Phosphoribosyl-N-formylglycinamide + L-Glutamine + H2O <=> ADP + Orthophosphate + 2-(Formamido)-N1-(5'-phosphoribosyl)acetamidine + L-Glutamate (R04463, EC 6.3.5.3). Catalysed by phosphoribosylformylglycinamidine synthase subunit PurL: purL (KY497_02705).
2-(Formamido)-N1-(5'-phosphoribosyl)acetamidine <=> Aminoimidazole ribotide. ATP + 2-(Formamido)-N1-(5'-phosphoribosyl)acetamidine <=> ADP + Orthophosphate + Aminoimidazole ribotide (R04208, EC 6.3.3.1). Catalysed by phosphoribosylformylglycinamidine cyclo-ligase: purM (KY497_01780).
Phosphoenolpyruvate <=> Pyruvate. ATP + Pyruvate <=> ADP + Phosphoenolpyruvate (R00200, EC 2.7.1.40). Catalysed by pyruvate kinase: pyk (KY497_12065).
L-Glutamate <=> L-Glutamyl-tRNA(Glu). tRNA(Glu) + L-Glutamate + ATP <=> L-Glutamyl-tRNA(Glu) + Diphosphate + AMP (R05578, EC 6.1.1.17). Catalysed by glutamyl-tRNA synthetase: gltX (KY497_10795).
Glycine <=> Ammonia. Glycine + Tetrahydrofolate + NAD+ <=> 5,10-Methylenetetrahydrofolate + Ammonia + CO2 + NADH + H+ (R01221, EC 1.4.1.27). Catalysed by dihydrolipoyl dehydrogenase: lpdA (KY497_12630), lpdA (KY497_14005).
Thiamin monophosphate <=> Thiamin diphosphate. ATP + Thiamin monophosphate <=> ADP + Thiamin diphosphate (R00617, EC 2.7.4.16). Catalysed by thiamine-monophosphate kinase: thiL (KY497_10970).
(2S,4S)-4-Hydroxy-2,3,4,5-tetrahydrodipicolinate <=> 2,3,4,5-Tetrahydrodipicolinate. 2,3,4,5-Tetrahydrodipicolinate + NAD+ + H2O <=> (2S,4S)-4-Hydroxy-2,3,4,5-tetrahydrodipicolinate + NADH + H+ (R04198, EC 1.17.1.8). Catalysed by 4-hydroxy-tetrahydrodipicolinate reductase: dapB (KY497_10485).
(2S,4S)-4-Hydroxy-2,3,4,5-tetrahydrodipicolinate <=> 2,3,4,5-Tetrahydrodipicolinate. 2,3,4,5-Tetrahydrodipicolinate + NADP+ + H2O <=> (2S,4S)-4-Hydroxy-2,3,4,5-tetrahydrodipicolinate + NADPH + H+ (R04199, EC 1.17.1.8). Catalysed by 4-hydroxy-tetrahydrodipicolinate reductase: dapB.
LL-2,6-Diaminoheptanedioate <=> meso-2,6-Diaminoheptanedioate (R02735, EC 5.1.1.7). Catalysed by diaminopimelate epimerase: dapF (KY497_10595).
2,3,4,5-Tetrahydrodipicolinate <=> N-Succinyl-2-L-amino-6-oxoheptanedioate. Succinyl-CoA + 2,3,4,5-Tetrahydrodipicolinate + H2O <=> CoA + N-Succinyl-2-L-amino-6-oxoheptanedioate (R04365, EC 2.3.1.117). Catalysed by 2,3,4,5-tetrahydropyridine-2,6-dicarboxylate N-succinyltransferase: dapD (KY497_09130).
(2S,3R)-3-Hydroxybutane-1,2,3-tricarboxylate <=> Succinate. (2S,3R)-3-Hydroxybutane-1,2,3-tricarboxylate <=> Pyruvate + Succinate (R00409, EC 4.1.3.30). Catalysed by methylisocitrate lyase: prpB (KY497_05395).
ADP <=> dADP. dADP + Thioredoxin disulfide + H2O <=> Thioredoxin + ADP (R02017, EC 1.17.4.1). Catalysed by ribonucleoside-diphosphate reductase alpha chain: nrdE (KY497_08190).
GDP <=> dGDP. dGDP + Thioredoxin disulfide + H2O <=> GDP + Thioredoxin (R02019, EC 1.17.4.1). Catalysed by ribonucleoside-diphosphate reductase alpha chain: nrdE.
CDP <=> dCDP. dCDP + Thioredoxin disulfide + H2O <=> Thioredoxin + CDP (R02024, EC 1.17.4.1). Catalysed by ribonucleoside-diphosphate reductase alpha chain: nrdE.
UDP <=> dUDP. dUDP + Thioredoxin disulfide + H2O <=> Thioredoxin + UDP (R02018, EC 1.17.4.1). Catalysed by ribonucleoside-diphosphate reductase alpha chain: nrdE.
Enzyme N6-(dihydrolipoyl)lysine <=> Enzyme N6-(lipoyl)lysine. Enzyme N6-(dihydrolipoyl)lysine + NAD+ <=> Enzyme N6-(lipoyl)lysine + NADH + H+ (R07618, EC 1.8.1.4). Catalysed by dihydrolipoyl dehydrogenase: lpdA.
2-C-Methyl-D-erythritol 2,4-cyclodiphosphate <=> 1-Hydroxy-2-methyl-2-butenyl 4-diphosphate. 2-C-Methyl-D-erythritol 2,4-cyclodiphosphate + 2 Reduced ferredoxin <=> 1-Hydroxy-2-methyl-2-butenyl 4-diphosphate + H2O + 2 Oxidized ferredoxin (R08689, EC 1.17.7.1). Catalysed by (E)-4-hydroxy-3-methylbut-2-enyl-diphosphate synthase: ispG (KY497_10210).
2-C-Methyl-D-erythritol 2,4-cyclodiphosphate <=> 1-Hydroxy-2-methyl-2-butenyl 4-diphosphate. 1-Hydroxy-2-methyl-2-butenyl 4-diphosphate + H2O + Oxidized flavodoxin <=> 2-C-Methyl-D-erythritol 2,4-cyclodiphosphate + Reduced flavodoxin (R10859, EC 1.17.7.3). Catalysed by (E)-4-hydroxy-3-methylbut-2-enyl-diphosphate synthase: ispG.
N-Acetyl-L-glutamate 5-phosphate <=> N-Acetyl-L-glutamate 5-semialdehyde. N-Acetyl-L-glutamate 5-semialdehyde + Orthophosphate + NADP+ <=> N-Acetyl-L-glutamate 5-phosphate + NADPH + H+ (R03443, EC 1.2.1.38). Catalysed by N-acetyl-gamma-glutamyl-phosphate reductase: argC (KY497_14660).
L-Citrulline + L-Aspartate <=> N-(L-Arginino)succinate. ATP + L-Citrulline + L-Aspartate <=> AMP + Diphosphate + N-(L-Arginino)succinate (R01954, EC 6.3.4.5). Catalysed by argininosuccinate synthase: argG (KY497_02995).
2-Dehydro-3-deoxy-D-arabino-heptonate 7-phosphate <=> 3-Dehydroquinate. 2-Dehydro-3-deoxy-D-arabino-heptonate 7-phosphate <=> 3-Dehydroquinate + Orthophosphate (R03083, EC 4.2.3.4). Catalysed by 3-dehydroquinate synthase: aroB (KY497_12225).
Orotate + 5-Phospho-alpha-D-ribose 1-diphosphate <=> Orotidine 5'-phosphate. Orotidine 5'-phosphate + Diphosphate <=> Orotate + 5-Phospho-alpha-D-ribose 1-diphosphate (R01870, EC 2.4.2.10). Catalysed by orotate phosphoribosyltransferase: pyrE (KY497_04845).
L-Threonine <=> 2-Oxobutanoate. L-Threonine <=> 2-Oxobutanoate + Ammonia (R00996, EC 4.3.1.19). Catalysed by threonine dehydratase: ilvA (KY497_08770).
dTMP <=> dTDP. ATP + dTMP <=> ADP + dTDP (R02094, EC 2.7.4.9). Catalysed by dTMP kinase: tmk (KY497_07405).
L-Serine <=> Pyruvate. L-Serine <=> Pyruvate + Ammonia (R00220, EC 4.3.1.19). Catalysed by threonine dehydratase: ilvA.
dTDP-glucose <=> dTDP-4-oxo-6-deoxy-D-glucose. dTDP-glucose <=> dTDP-4-oxo-6-deoxy-D-glucose + H2O (R06513, EC 4.2.1.46). Catalysed by dTDP-glucose 4,6-dehydratase: rfbB (KY497_09380).
Dihydrolipoylprotein <=> Lipoylprotein. Dihydrolipoylprotein + NAD+ <=> Lipoylprotein + NADH + H+ (R03815, EC 1.8.1.4). Catalysed by dihydrolipoyl dehydrogenase: lpdA.
UDP-alpha-D-galactose <=> UDP-glucose. UDP-glucose <=> UDP-alpha-D-galactose (R00291, EC 5.1.3.2). Catalysed by UDP-glucose 4-epimerase: galE (KY497_05625), galE (KY497_09475).
alpha-D-Glucose 6-phosphate <=> D-Glucose 1-phosphate. D-Glucose 1-phosphate <=> alpha-D-Glucose 6-phosphate (R00959, EC 5.4.2.2). Catalysed by phosphoglucomutase: pgm (KY497_05650).
D-Glucose 1-phosphate <=> D-Glucose 6-phosphate (R08639, EC 5.4.2.2). Catalysed by phosphoglucomutase: pgm.
D-Ribose 5-phosphate + D-Glyceraldehyde 3-phosphate + L-Glutamine <=> Pyridoxal phosphate. D-Ribose 5-phosphate + D-Glyceraldehyde 3-phosphate + L-Glutamine <=> Pyridoxal phosphate + L-Glutamate + 3 H2O + Orthophosphate (R10089, EC 4.3.3.6). Catalysed by pyridoxal 5'-phosphate synthase pdxS subunit: pdxS (KY497_12355).
2-Oxoadipate <=> Glutaryl-CoA. 2-Oxoadipate + CoA + NAD+ <=> Glutaryl-CoA + CO2 + NADH + H+ (R01933, EC 1.2.1.-). Catalysed by dihydrolipoyl dehydrogenase: lpdA.
Pyruvate <=> Acetyl-CoA. Pyruvate + CoA + NAD+ <=> Acetyl-CoA + CO2 + NADH + H+ (R00209, EC 1.2.1.104). Catalysed by dihydrolipoyl dehydrogenase: lpdA.
Phosphoenolpyruvate <=> Pyruvate. Nucleoside triphosphate + Pyruvate <=> NDP + Phosphoenolpyruvate (R02320, EC 2.7.1.40). Catalysed by pyruvate kinase: pyk.
2-Oxoglutarate <=> Succinyl-CoA. 2-Oxoglutarate + CoA + NAD+ <=> Succinyl-CoA + CO2 + NADH + H+ (R08549, EC 1.2.1.105). Catalysed by dihydrolipoyl dehydrogenase: lpdA.
(S)-3-Hydroxyisobutyrate <=> (S)-Methylmalonate semialdehyde. (S)-3-Hydroxyisobutyrate + NAD+ <=> (S)-Methylmalonate semialdehyde + NADH + H+ (R05066, EC 1.1.1.31). Catalysed by 3-hydroxyisobutyrate dehydrogenase: mmsB (KY497_05420).
Itaconate <=> Itaconyl-CoA. ATP + Itaconate + CoA <=> ADP + Orthophosphate + Itaconyl-CoA (R02404, EC 6.2.1.5). Catalysed by succinyl-CoA synthetase alpha subunit: sucD; succinyl-CoA synthetase beta subunit: sucC.
GDP <=> GTP. GTP + Pyruvate <=> GDP + Phosphoenolpyruvate (R00430, EC 2.7.1.40). Catalysed by pyruvate kinase: pyk.
Guanine <=> GMP. GMP + Diphosphate <=> Guanine + 5-Phospho-alpha-D-ribose 1-diphosphate (R01229, EC 2.4.2.8). Catalysed by hypoxanthine phosphoribosyltransferase: hpt (KY497_01125).
Xanthine <=> Xanthosine 5'-phosphate. Xanthosine 5'-phosphate + Diphosphate <=> Xanthine + 5-Phospho-alpha-D-ribose 1-diphosphate (R02142, EC 2.4.2.8). Catalysed by hypoxanthine phosphoribosyltransferase: hpt.
Tetrahydrofolate <=> 10-Formyltetrahydrofolate. 10-Formyltetrahydrofolate + H2O <=> Formate + Tetrahydrofolate (R00944, EC 3.5.1.10). Catalysed by formyltetrahydrofolate deformylase: purU (KY497_06230).
dATP <=> dADP. dATP + Pyruvate <=> dADP + Phosphoenolpyruvate (R01138, EC 2.7.1.40). Catalysed by pyruvate kinase: pyk.
IMP <=> Hypoxanthine. IMP + Diphosphate <=> Hypoxanthine + 5-Phospho-alpha-D-ribose 1-diphosphate (R01132, EC 2.4.2.8). Catalysed by hypoxanthine phosphoribosyltransferase: hpt.
dCTP <=> dUTP. dCTP + H2O <=> dUTP + Ammonia (R02325, EC 3.5.4.13). Catalysed by dCTP deaminase: dcd (KY497_04540).
dUDP <=> dUMP. ATP + dUMP <=> ADP + dUDP (R02098, EC 2.7.4.9). Catalysed by dTMP kinase: tmk.
alpha-D-Ribose 1-phosphate <=> D-Ribose 5-phosphate (R01057, EC 5.4.2.2). Catalysed by phosphoglucomutase: pgm.
dGDP <=> dGTP. dGTP + Pyruvate <=> dGDP + Phosphoenolpyruvate (R01858, EC 2.7.1.40). Catalysed by pyruvate kinase: pyk.
sn-Glycerol 3-phosphate <=> Glycerol. ATP + Glycerol <=> ADP + sn-Glycerol 3-phosphate (R00847, EC 2.7.1.30). Catalysed by glycerol kinase: glpK (KY497_11115).
Glutaminyl-tRNA <=> L-Glutamyl-tRNA(Gln). Glutaminyl-tRNA + L-Glutamate + Orthophosphate + ADP <=> L-Glutamyl-tRNA(Gln) + L-Glutamine + ATP + H2O (R03905, EC 6.3.5.7). Catalysed by aspartyl-tRNA(Asn)/glutamyl-tRNA(Gln) amidotransferase subunit B: gatB (KY497_11400).

Other genes on the map:
atpA (KY497_10100): F-type H+/Na+-transporting ATPase subunit alpha [K02111; EC 7.1.2.2, 7.2.2.1]
atpD (KY497_10110): F-type H+/Na+-transporting ATPase subunit beta [K02112; EC 7.1.2.2, 7.2.2.1]

Modules complete in this genome:
De novo purine biosynthesis, PRPP + glutamine => IMP (M00048)
Isoleucine biosynthesis, threonine => 2-oxobutanoate => isoleucine (M00570)
F-type ATPase, prokaryotes and chloroplasts (M00157)
UDP-GlcNAc biosynthesis, prokaryotes, Fru-6P => UDP-GlcNAc (M00909)
UDP-MurNAc biosynthesis, Fru-6P => UDP-MurNAc (M00995)
Ornithine-ammonia cycle (M00978)
UDP-Galf biosynthesis, UDP-Glc => UDP-Galf (M01004)
